889201.20 (emmamglass/ProbioticsAndWomensHealth): Sulfur metabolism
Organism: Streptococcus cristatus ATCC 51100
4 reactions and 4 genes.
The model file names no subsystems; reactions are grouped by the subsystem or pathway that their identifiers have in BiGG, VMH, KEGG or MetaCyc, so a group may be only a fragment of its pathway.
Gene identifiers with a prefix, such as frc:KX01_414, appear to be sequence matches in KEGG and can belong to other species.

1. thiosulfate:cyanide sulfurtranserase (rxn01416_c), EC 2.8.1.1
   HCN + H2S2O3 <-> Thiocyanate + Sulfite + H+  (cytosol)
   Genes: frc:KX01_414

2. alkanesulfonate, reduced-FMN:oxygen oxidoreductase (rxn07204_c), EC 1.14.14.5
   Alkanesulfonate + FMNH2 + O2 <-> RCHO + H2O + FMN + Sulfite  (cytosol)
   Genes: pam:PANA_1376

3. 3'-Phospho-5'-Adenylyl Sulfate 3'-Phosphohydrolase (rxn33222_c), EC 3.1.3.7
   H2O + 3-phosphoadenylylsulfate -> Phosphate + APS  (cytosol)
   Genes: soi:I872_01690 or bhp:BHAMNSH16_01530

4. L-Homocysteine Hydrogen-Sulfide-Lyase (Deaminating; 2-Oxobutanoate-Forming) (rxn00949_c), EC 4.4.1.2
   H2O + Homocysteine -> NH3 + H+ + 2-Oxobutyrate + H2S  (cytosol)

Genes: frc:KX01_414, pam:PANA_1376, soi:I872_01690, bhp:BHAMNSH16_01530